1965603.0 (lanl/friendlyNets): Valine, leucine and isoleucine degradation
Organism: Blautia sp. An249
5 reactions and 3 genes.
The model file names no subsystems; reactions are grouped by the subsystem or pathway that their identifiers have in BiGG, VMH, KEGG or MetaCyc, so a group may be only a fragment of its pathway.

1. Propanoyl-CoA:carbon-dioxide ligase (ADP-forming), EC 6.4.1.3
   Propionyl-CoA + ATP + H2CO3 → D-methylmalonyl-CoA + ADP + Phosphate + H+  (cytosol)
   Genes: WP_087220629.1

2. L-Isoleucine:2-oxoglutarate aminotransferase, EC 2.6.1.42
   L-Isoleucine + 2-Oxoglutarate ⇌ 3MOP + L-Glutamate  (cytosol)
   Genes: WP_087222756.1

3. L-Valine:2-oxoglutarate aminotransferase, EC 2.6.1.42, 2.6.1.6
   L-Valine + 2-Oxoglutarate ⇌ L-Glutamate + 3-Methyl-2-oxobutanoate  (cytosol)
   Genes: WP_087222756.1

4. L-Leucine:2-oxoglutarate aminotransferase, EC 2.6.1.42, 2.6.1.6, 2.6.1.67
   2-Oxoglutarate + L-Leucine ⇌ 4MOP + L-Glutamate  (cytosol)
   Genes: WP_087222756.1

5. acetyl-CoA:propanoyl-CoA 2-C-acetyltransferase, EC 2.3.1.16, 2.3.1.9
   Acetyl-CoA + Propionyl-CoA ⇌ 2-Methylacetoacetyl-CoA + CoA  (cytosol)
   Genes: WP_087221885.1